One subsystem of AGORA2 Staphylococcus aureus subsp aureus CIGC341D, a genome-scale metabolic model of Staphylococcus aureus subsp aureus CIGC341D, version 2.01: 7 reactions and 8 genes.

1. 4-hydroxy-tetrahydrodipicolinate synthase
   L-Aspartate 4-semialdehyde + Pyruvate <=> 4-hydroxy-tetrahydrodipicolinate + H2O + H+  (cytosol)
   Genes: 931456.3.2174.peg

2. 4-hydroxy-tetrahydrodipicolinate reductase
   4-hydroxy-tetrahydrodipicolinate + H+ + NADH <=> H2O + NAD+ + 2,3,4,5-Tetrahydrodipicolinate  (cytosol)
   Genes: 931456.3.2175.peg

3. L,L-diaminopimelate aminotransferase (irreversible)
   L-glutamate + H2O + H+ + 2,3,4,5-Tetrahydrodipicolinate => LL-2,6-Diaminoheptanedioate + 2-Oxoglutarate  (cytosol)
   Genes: 931456.3.2176.peg

4. diaminopimelate epimerase, EC 5.1.1.7
   LL-2,6-Diaminoheptanedioate <=> meso-2,6-Diaminoheptanedioate  (cytosol)
   Genes: DH45_RS15245
   MetaNetX MNXR1432

5. diaminopimelate decarboxylase, EC 4.1.1.20
   meso-2,6-Diaminoheptanedioate + H+ => CO2 + L-lysine  (cytosol)
   Genes: 931456.3.2527_21.peg
   MetaNetX MNXR1430

6. Acetyl-L,L-diaminopimelate aminotransferase, EC 2.6.1.-
   2-Oxoglutarate + N6-Acetyl-LL-2,6-diaminoheptanedioate <=> N Acetyl L 2 amino 6 oxopimelate + L-glutamate  (cytosol)
   Genes: 931456.3.199.peg or 931456.3.2177.peg
   MetaNetX MNXR36038

7. N-acetyl-L,L-diaminopimelate deacetylase irreversible
   H2O + N6-Acetyl-LL-2,6-diaminoheptanedioate => LL-2,6-Diaminoheptanedioate + Acetate  (cytosol)
   Genes: 931456.3.2178_18.peg

Genes: 931456.3.2176.peg, 931456.3.2175.peg, 931456.3.2174.peg, 931456.3.199.peg, 931456.3.2177.peg, 931456.3.2178_18.peg, 931456.3.2527_21.peg, DH45_RS15245

Subsystem: Lysine metabolism